A KEGG organism pathway
Organism: Rhodococcus sp. WB9 (Prokaryotes > Bacteria > Actinomycetota > Rhodococcus)
Genes are placed on KEGG's reference pathway by orthology. The organism may not use every step.

Reactions
* OPC8-CoA => trans-2-Enoyl-OPC8-CoA. OPC8-CoA + FAD <=> trans-2-Enoyl-OPC8-CoA + FADH2 (R07888, EC 1.3.3.6). Catalysed by acyl-CoA oxidase: FND50_28455.
* 3-Oxo-OPC8-CoA => OPC6-CoA. OPC6-CoA + Acetyl-CoA <=> CoA + 3-Oxo-OPC8-CoA (R07891, EC 2.3.1.16). Catalysed by acetyl-CoA acyltransferase: FND50_02010, FND50_05130, FND50_05495, FND50_06240, FND50_08065, FND50_10045, FND50_11390, FND50_16495, FND50_20600, FND50_29665, FND50_32355, FND50_34410, FND50_34865.
* OPC6-CoA => trans-2-Enoyl-OPC6-CoA. OPC6-CoA + FAD <=> trans-2-Enoyl-OPC6-CoA + FADH2 (R07892, EC 1.3.3.6). Catalysed by acyl-CoA oxidase: FND50_28455.
* 3-Oxo-OPC6-CoA => OPC4-CoA. OPC4-CoA + Acetyl-CoA <=> CoA + 3-Oxo-OPC6-CoA (R07895, EC 2.3.1.16). Catalysed by acetyl-CoA acyltransferase: FND50_02010, FND50_05130, FND50_05495, FND50_06240, FND50_08065, FND50_10045, FND50_11390, FND50_16495, FND50_20600, FND50_29665, FND50_32355, FND50_34410, FND50_34865.
* OPC4-CoA => trans-2-Enoyl-OPC4-CoA. OPC4-CoA + FAD <=> trans-2-Enoyl-OPC4-CoA + FADH2 (R07896, EC 1.3.3.6). Catalysed by acyl-CoA oxidase: FND50_28455.
* 3-Oxo-OPC4-CoA => (+)-7-Isojasmonic acid CoA. (+)-7-Isojasmonic acid CoA + Acetyl-CoA <=> CoA + 3-Oxo-OPC4-CoA (R07899, EC 2.3.1.16). Catalysed by acetyl-CoA acyltransferase: FND50_02010, FND50_05130, FND50_05495, FND50_06240, FND50_08065, FND50_10045, FND50_11390, FND50_16495, FND50_20600, FND50_29665, FND50_32355, FND50_34410, FND50_34865.

This pathway is alpha-Linolenic acid metabolism - Rhodococcus sp. WB9.
KEGG pathway rhwb00592
Class: Metabolism > Lipid metabolism
